One subsystem of blankName (saracardoso/Metabolic_Models), a genome-scale metabolic model of Homo sapiens: 131 reactions and 7 genes.

1. MAR02780, EC 2.3.1.7
   CoA + O-acetylcarnitine <-> acetyl-CoA + L-carnitine  (endoplasmic reticulum)
   Genes: CRAT
   Evidence: PMID 14598172, 2351134, 6361812, 8132483
   KEGG R02396; MetaNetX MNXR96926

2. MAR02778
   L-carnitine [cytosol] + O-acetylcarnitine [endoplasmic reticulum] <-> L-carnitine [endoplasmic reticulum] + O-acetylcarnitine [cytosol]
   Genes: SLC22A5
   Evidence: PMID 14598172, 18406340, 6361812, 8132483, 1735445, 1988962, 2351134, 2355017, 7892212
   MetaNetX MNXR96898

3. MAR02783
   L-carnitine [cytosol] + malonyl-carnitin [endoplasmic reticulum] <-> L-carnitine [endoplasmic reticulum] + malonyl-carnitin [cytosol]
   Genes: SLC25A20 or SLC25A29
   Evidence: PMID 14598172, 18406340, 6361812, 8132483, 1735445, 1988962, 2351134, 2355017, 7892212
   MetaNetX MNXR105420

4. MAR02785, EC 2.3.1.7
   CoA + malonyl-carnitin <-> L-carnitine + malonyl-CoA  (endoplasmic reticulum)
   Genes: CRAT
   Evidence: PMID 1735445, 1988962, 2355017, 6361812, 7892212
   KEGG R01923; MetaNetX MNXR105343, MNXR107232

5. MAR02787
   dodecanoylcarnitine [endoplasmic reticulum] + L-carnitine [cytosol] <-> dodecanoylcarnitine [cytosol] + L-carnitine [endoplasmic reticulum]
   Genes: SLC22A5

6. MAR02788, EC 2.3.1.7
   CoA + dodecanoylcarnitine <-> lauroyl-CoA + L-carnitine  (endoplasmic reticulum)
   Genes: CRAT

7. MAR02789
   L-carnitine [cytosol] + tridecanoylcarnitine [endoplasmic reticulum] <-> L-carnitine [endoplasmic reticulum] + tridecanoylcarnitine [cytosol]
   Genes: SLC22A5

8. MAR02790, EC 2.3.1.7
   CoA + tridecanoylcarnitine <-> L-carnitine + tridecanoyl-CoA  (endoplasmic reticulum)
   Genes: CRAT

9. MAR02791
   L-carnitine [cytosol] + tetradecanoylcarnitine [endoplasmic reticulum] <-> L-carnitine [endoplasmic reticulum] + tetradecanoylcarnitine [cytosol]
   Genes: SLC22A5

10. MAR02792, EC 2.3.1.7
   CoA + tetradecanoylcarnitine <-> L-carnitine + myristoyl-CoA  (endoplasmic reticulum)
   Genes: CRAT

11. MAR02793
   L-carnitine [cytosol] + tetradecenoylcarnitine(5) [endoplasmic reticulum] <-> L-carnitine [endoplasmic reticulum] + tetradecenoylcarnitine(5) [cytosol]
   Genes: SLC22A5

12. MAR02794, EC 2.3.1.7
   (9E)-tetradecenoyl-CoA + L-carnitine <-> CoA + tetradecenoylcarnitine(5)  (endoplasmic reticulum)
   Genes: CRAT

13. MAR02795
   L-carnitine [cytosol] + tetradecenoylcarnitine(7) [endoplasmic reticulum] <-> L-carnitine [endoplasmic reticulum] + tetradecenoylcarnitine(7) [cytosol]
   Genes: SLC22A5

14. MAR02796, EC 2.3.1.7
   (7Z)-tetradecenoyl-CoA + L-carnitine <-> CoA + tetradecenoylcarnitine(7)  (endoplasmic reticulum)
   Genes: CRAT

15. MAR02797
   L-carnitine [cytosol] + tetradecenoylcarnitine(9) [endoplasmic reticulum] <-> L-carnitine [endoplasmic reticulum] + tetradecenoylcarnitine(9) [cytosol]
   Genes: SLC22A5

16. MAR02798, EC 2.3.1.7
   5-tetradecenoyl-CoA + L-carnitine <-> CoA + tetradecenoylcarnitine(9)  (endoplasmic reticulum)
   Genes: CRAT

17. MAR02799
   L-carnitine [cytosol] + pentadecanoylcarnitine [endoplasmic reticulum] <-> L-carnitine [endoplasmic reticulum] + pentadecanoylcarnitine [cytosol]
   Genes: SLC22A5

18. MAR02800, EC 2.3.1.7
   CoA + pentadecanoylcarnitine <-> L-carnitine + pentadecanoyl-CoA  (endoplasmic reticulum)
   Genes: CRAT

19. MAR02801
   L-carnitine [cytosol] + L-palmitoylcarnitine [endoplasmic reticulum] <-> L-carnitine [endoplasmic reticulum] + L-palmitoylcarnitine [cytosol]
   Genes: SLC22A5
   Evidence: PMID 14598172, 18406340, 6361812, 8132483, 1735445, 1988962, 2351134, 2355017, 7892212, 9399886
   MetaNetX MNXR105417

20. MAR02803, EC 2.3.1.7
   CoA + L-palmitoylcarnitine <-> L-carnitine + palmitoyl-CoA  (endoplasmic reticulum)
   Genes: CRAT
   Evidence: PMID 1735445, 1988962, 2355017, 6361812, 7892212, 7711730
   KEGG R01923; MetaNetX MNXR107232, MNXR96384

21. MAR02805
   hexadecenoylcarnitine(9) [endoplasmic reticulum] + L-carnitine [cytosol] <-> hexadecenoylcarnitine(9) [cytosol] + L-carnitine [endoplasmic reticulum]
   Genes: SLC22A5

22. MAR02806, EC 2.3.1.7
   7-hexadecenoyl-CoA + L-carnitine <-> CoA + hexadecenoylcarnitine(9)  (endoplasmic reticulum)
   Genes: CRAT

23. MAR02807
   L-carnitine [cytosol] + palmitoleoyl-carnitine [endoplasmic reticulum] <-> L-carnitine [endoplasmic reticulum] + palmitoleoyl-carnitine [cytosol]
   Genes: SLC22A5
   Evidence: PMID 14598172, 18406340, 6361812, 8132483, 1735445, 1988962, 2351134, 2355017, 7892212
   MetaNetX MNXR105418

24. MAR02809, EC 2.3.1.7
   CoA + palmitoleoyl-carnitine <-> L-carnitine + palmitoleoyl-CoA  (endoplasmic reticulum)
   Genes: CRAT
   Evidence: PMID 1735445, 1988962, 2355017, 6361812, 7892212
   KEGG R01923; MetaNetX MNXR107232, MNXR96387

25. MAR02811
   heptadecanoylcarnitine [endoplasmic reticulum] + L-carnitine [cytosol] <-> heptadecanoylcarnitine [cytosol] + L-carnitine [endoplasmic reticulum]
   Genes: SLC22A5

26. MAR02812, EC 2.3.1.7
   CoA + heptadecanoylcarnitine <-> heptadecanoyl-CoA + L-carnitine  (endoplasmic reticulum)
   Genes: CRAT

27. MAR02813
   heptadecenoylcarnitine(7) [endoplasmic reticulum] + L-carnitine [cytosol] <-> heptadecenoylcarnitine(7) [cytosol] + L-carnitine [endoplasmic reticulum]
   Genes: SLC22A5

28. MAR02814, EC 2.3.1.7
   (10Z)-heptadecenoyl-CoA + L-carnitine <-> CoA + heptadecenoylcarnitine(7)  (endoplasmic reticulum)
   Genes: CRAT

29. MAR02815
   heptadecenoylcarnitine(8) [endoplasmic reticulum] + L-carnitine [cytosol] <-> heptadecenoylcarnitine(8) [cytosol] + L-carnitine [endoplasmic reticulum]
   Genes: SLC22A5

30. MAR02816, EC 2.3.1.7
   9-heptadecenoyl-CoA + L-carnitine <-> CoA + heptadecenoylcarnitine(8)  (endoplasmic reticulum)
   Genes: CRAT

31. MAR02817
   L-carnitine [cytosol] + stearoylcarnitine [endoplasmic reticulum] <-> L-carnitine [endoplasmic reticulum] + stearoylcarnitine [cytosol]
   Genes: SLC22A5

32. MAR02819, EC 2.3.1.7
   CoA + stearoylcarnitine <-> L-carnitine + stearoyl-CoA  (endoplasmic reticulum)
   Genes: CRAT

33. MAR02821
   L-carnitine [cytosol] + octadecenoylcarnitine(5) [endoplasmic reticulum] <-> L-carnitine [endoplasmic reticulum] + octadecenoylcarnitine(5) [cytosol]
   Genes: SLC22A5

34. MAR02822, EC 2.3.1.7
   (13Z)-octadecenoyl-CoA + L-carnitine <-> CoA + octadecenoylcarnitine(5)  (endoplasmic reticulum)
   Genes: CRAT

35. MAR02823
   L-carnitine [cytosol] + octadecenoylcarnitine(7) [endoplasmic reticulum] <-> L-carnitine [endoplasmic reticulum] + octadecenoylcarnitine(7) [cytosol]
   Genes: SLC22A5

36. MAR02824, EC 2.3.1.7
   CoA + octadecenoylcarnitine(7) <-> cis-vaccenoyl-CoA + L-carnitine  (endoplasmic reticulum)
   Genes: CRAT

37. MAR02825
   L-carnitine [endoplasmic reticulum] + L-oleoylcarnitine [cytosol] -> L-carnitine [cytosol] + L-oleoylcarnitine [endoplasmic reticulum]
   Genes: SLC22A5
   Evidence: PMID 14598172, 18406340, 6361812, 8132483, 1735445, 1988962, 2351134, 2355017, 7892212

38. MAR02831
   L-carnitine [cytosol] + octadecenoylcarnitine(11) [endoplasmic reticulum] <-> L-carnitine [endoplasmic reticulum] + octadecenoylcarnitine(11) [cytosol]
   Genes: SLC22A5

39. MAR02827, EC 2.3.1.7
   CoA + L-oleoylcarnitine <-> L-carnitine + oleoyl-CoA  (endoplasmic reticulum)
   Genes: CRAT
   Evidence: PMID 1735445, 1988962, 2355017, 6361812, 7892212

40. MAR02829
   (9E)-octadecenoylcarnitine [cytosol] + L-carnitine [endoplasmic reticulum] -> (9E)-octadecenoylcarnitine [endoplasmic reticulum] + L-carnitine [cytosol]
   Genes: SLC22A5

41. MAR02830, EC 2.3.1.7
   (9E)-octadecenoylcarnitine + CoA -> (9E)-octadecenoyl-CoA + L-carnitine  (endoplasmic reticulum)
   Genes: CRAT

42. MAR02832, EC 2.3.1.7
   (7Z)-octadecenoyl-CoA + L-carnitine <-> CoA + octadecenoylcarnitine(11)  (endoplasmic reticulum)
   Genes: CRAT

43. MAR02833
   (6Z,9Z)-octadecadienoylcarnitine [cytosol] + L-carnitine [endoplasmic reticulum] -> (6Z,9Z)-octadecadienoylcarnitine [endoplasmic reticulum] + L-carnitine [cytosol]
   Genes: SLC22A5

44. MAR02834, EC 2.3.1.7
   (6Z,9Z)-octadecadienoylcarnitine + CoA -> (6Z,9Z)-octadecadienoyl-CoA + L-carnitine  (endoplasmic reticulum)
   Genes: CRAT

45. MAR02835
   L-carnitine [cytosol] + nonadecanoylcarnitine [endoplasmic reticulum] <-> L-carnitine [endoplasmic reticulum] + nonadecanoylcarnitine [cytosol]
   Genes: SLC22A5

46. MAR02836, EC 2.3.1.7
   CoA + nonadecanoylcarnitine <-> L-carnitine + nonadecanoyl-CoA  (endoplasmic reticulum)
   Genes: CRAT

47. MAR02837
   eicosanoylcarnitine [endoplasmic reticulum] + L-carnitine [cytosol] <-> eicosanoylcarnitine [cytosol] + L-carnitine [endoplasmic reticulum]
   Genes: SLC22A5

48. MAR02838, EC 2.3.1.7
   CoA + eicosanoylcarnitine <-> eicosanoyl-CoA + L-carnitine  (endoplasmic reticulum)
   Genes: CRAT

49. MAR02839
   eicosenoylcarnitine(9) [endoplasmic reticulum] + L-carnitine [cytosol] <-> eicosenoylcarnitine(9) [cytosol] + L-carnitine [endoplasmic reticulum]
   Genes: SLC22A5

50. MAR02840, EC 2.3.1.7
   (11Z)-eicosenoyl-CoA + L-carnitine <-> CoA + eicosenoylcarnitine(9)  (endoplasmic reticulum)
   Genes: CRAT

51. MAR02841
   eicosenoylcarnitine(11) [endoplasmic reticulum] + L-carnitine [cytosol] <-> eicosenoylcarnitine(11) [cytosol] + L-carnitine [endoplasmic reticulum]
   Genes: SLC22A5

52. MAR02842, EC 2.3.1.7
   9-eicosenoyl-CoA + L-carnitine <-> CoA + eicosenoylcarnitine(11)  (endoplasmic reticulum)
   Genes: CRAT

53. MAR02843
   eicosenoylcarnitine(7) [endoplasmic reticulum] + L-carnitine [cytosol] <-> eicosenoylcarnitine(7) [cytosol] + L-carnitine [endoplasmic reticulum]
   Genes: SLC22A5

54. MAR02844, EC 2.3.1.7
   (13Z)-eicosenoyl-CoA + L-carnitine <-> CoA + eicosenoylcarnitine(7)  (endoplasmic reticulum)
   Genes: CRAT

55. MAR02845
   (8Z,11Z)-eicosadienoylcarnitine [cytosol] + L-carnitine [endoplasmic reticulum] <-> (8Z,11Z)-eicosadienoylcarnitine [endoplasmic reticulum] + L-carnitine [cytosol]
   Genes: SLC22A5

56. MAR02846, EC 2.3.1.7
   (8Z,11Z)-eicosadienoyl-CoA + L-carnitine <-> (8Z,11Z)-eicosadienoylcarnitine + CoA  (endoplasmic reticulum)
   Genes: CRAT

57. MAR02847
   (5Z,8Z,11Z)-eicosatrienoylcarnitine [cytosol] + L-carnitine [endoplasmic reticulum] <-> (5Z,8Z,11Z)-eicosatrienoylcarnitine [endoplasmic reticulum] + L-carnitine [cytosol]
   Genes: SLC22A5

58. MAR02848, EC 2.3.1.7
   (5Z,8Z,11Z)-eicosatrienoyl-CoA + L-carnitine <-> (5Z,8Z,11Z)-eicosatrienoylcarnitine + CoA  (endoplasmic reticulum)
   Genes: CRAT

59. MAR02849
   heneicosanoylcarnitine [endoplasmic reticulum] + L-carnitine [cytosol] <-> heneicosanoylcarnitine [cytosol] + L-carnitine [endoplasmic reticulum]
   Genes: SLC22A5

60. MAR02850, EC 2.3.1.7
   CoA + heneicosanoylcarnitine <-> heneicosanoyl-CoA + L-carnitine  (endoplasmic reticulum)
   Genes: CRAT

61. MAR02851
   docosanoylcarnitine [endoplasmic reticulum] + L-carnitine [cytosol] <-> docosanoylcarnitine [cytosol] + L-carnitine [endoplasmic reticulum]
   Genes: SLC22A5

62. MAR02852, EC 2.3.1.7
   CoA + docosanoylcarnitine <-> docosanoyl-CoA + L-carnitine  (endoplasmic reticulum)
   Genes: CRAT

63. MAR02853
   docosenoylcarnitine [endoplasmic reticulum] + L-carnitine [cytosol] <-> docosenoylcarnitine [cytosol] + L-carnitine [endoplasmic reticulum]
   Genes: SLC22A5

64. MAR02854, EC 2.3.1.7
   (13Z)-docosenoyl-CoA + L-carnitine <-> CoA + docosenoylcarnitine  (endoplasmic reticulum)
   Genes: CRAT

65. MAR02855
   docosenoylcarnitine(11) [endoplasmic reticulum] + L-carnitine [cytosol] <-> docosenoylcarnitine(11) [cytosol] + L-carnitine [endoplasmic reticulum]
   Genes: SLC22A5

66. MAR02856, EC 2.3.1.7
   (11Z)-docosenoyl-CoA + L-carnitine <-> CoA + docosenoylcarnitine(11)  (endoplasmic reticulum)
   Genes: CRAT

67. MAR02857
   L-carnitine [cytosol] + octadecatrienoylcarnitine [endoplasmic reticulum] <-> L-carnitine [endoplasmic reticulum] + octadecatrienoylcarnitine [cytosol]
   Genes: SLC22A5

68. MAR02859, EC 2.3.1.7
   CoA + octadecatrienoylcarnitine <-> L-carnitine + linolenoyl-CoA  (endoplasmic reticulum)
   Genes: CRAT

69. MAR02861
   (6Z,9Z,12Z,15Z)-octadecatetraenoylcarnitine [cytosol] + L-carnitine [endoplasmic reticulum] <-> (6Z,9Z,12Z,15Z)-octadecatetraenoylcarnitine [endoplasmic reticulum] + L-carnitine [cytosol]
   Genes: SLC22A5

70. MAR02862, EC 2.3.1.7
   (6Z,9Z,12Z,15Z)-octadecatetraenoyl-CoA + L-carnitine <-> (6Z,9Z,12Z,15Z)-octadecatetraenoylcarnitine + CoA  (endoplasmic reticulum)
   Genes: CRAT

71. MAR02863
   (8Z,11Z,14Z,17Z)-eicosatetraenoylcarnitine [cytosol] + L-carnitine [endoplasmic reticulum] <-> (8Z,11Z,14Z,17Z)-eicosatetraenoylcarnitine [endoplasmic reticulum] + L-carnitine [cytosol]
   Genes: SLC22A5

72. MAR02864, EC 2.3.1.7
   (8Z,11Z,14Z,17Z)-eicosatetraenoyl-CoA + L-carnitine <-> (8Z,11Z,14Z,17Z)-eicosatetraenoylcarnitine + CoA  (endoplasmic reticulum)
   Genes: CRAT

73. MAR02865
   (5Z,8Z,11Z,14Z,17Z)-eicosapentaenoylcarnitine [cytosol] + L-carnitine [endoplasmic reticulum] <-> (5Z,8Z,11Z,14Z,17Z)-eicosapentaenoylcarnitine [endoplasmic reticulum] + L-carnitine [cytosol]
   Genes: SLC22A5

74. MAR02866, EC 2.3.1.7
   (5Z,8Z,11Z,14Z,17Z)-eicosapentaenoyl-CoA + L-carnitine <-> (5Z,8Z,11Z,14Z,17Z)-eicosapentaenoylcarnitine + CoA  (endoplasmic reticulum)
   Genes: CRAT

75. MAR02867
   (7Z,10Z,13Z,16Z,19Z)-docosapentaenoylcarnitine [cytosol] + L-carnitine [endoplasmic reticulum] <-> (7Z,10Z,13Z,16Z,19Z)-docosapentaenoylcarnitine [endoplasmic reticulum] + L-carnitine [cytosol]
   Genes: SLC22A5

76. MAR02868, EC 2.3.1.7
   (7Z,10Z,13Z,16Z,19Z)-docosapentaenoyl-CoA + L-carnitine <-> (7Z,10Z,13Z,16Z,19Z)-docosapentaenoylcarnitine + CoA  (endoplasmic reticulum)
   Genes: CRAT

77. MAR02869
   docosahexaenoylcarnitine [endoplasmic reticulum] + L-carnitine [cytosol] <-> docosahexaenoylcarnitine [cytosol] + L-carnitine [endoplasmic reticulum]
   Genes: SLC22A5

78. MAR02870, EC 2.3.1.7
   (4Z,7Z,10Z,13Z,16Z,19Z)-docosahexaenoyl-CoA + L-carnitine <-> CoA + docosahexaenoylcarnitine  (endoplasmic reticulum)
   Genes: CRAT

79. MAR02871
   (11Z,14Z,17Z)-eicosatrienoylcarnitine [cytosol] + L-carnitine [endoplasmic reticulum] <-> (11Z,14Z,17Z)-eicosatrienoylcarnitine [endoplasmic reticulum] + L-carnitine [cytosol]
   Genes: SLC22A5

80. MAR02872, EC 2.3.1.7
   (11Z,14Z,17Z)-eicosatrienoyl-CoA + L-carnitine <-> (11Z,14Z,17Z)-eicosatrienoylcarnitine + CoA  (endoplasmic reticulum)
   Genes: CRAT

81. MAR02873
   13,16,19-docosatrienoylcarnitine [cytosol] + L-carnitine [endoplasmic reticulum] <-> 13,16,19-docosatrienoylcarnitine [endoplasmic reticulum] + L-carnitine [cytosol]
   Genes: SLC22A5

82. MAR02874, EC 2.3.1.7
   13,16,19-docosatrienoyl-CoA + L-carnitine <-> 13,16,19-docosatrienoylcarnitine + CoA  (endoplasmic reticulum)
   Genes: CRAT

83. MAR02875
   10,13,16,19-docosatetraenoylcarnitine [cytosol] + L-carnitine [endoplasmic reticulum] <-> 10,13,16,19-docosatetraenoylcarnitine [endoplasmic reticulum] + L-carnitine [cytosol]
   Genes: SLC22A5

84. MAR02876, EC 2.3.1.7
   10,13,16,19-docosatetraenoyl-CoA + L-carnitine <-> 10,13,16,19-docosatetraenoylcarnitine + CoA  (endoplasmic reticulum)
   Genes: CRAT

85. MAR02878
   12,15,18,21-tetracosatetraenoylcarnitine [cytosol] + L-carnitine [endoplasmic reticulum] <-> 12,15,18,21-tetracosatetraenoylcarnitine [endoplasmic reticulum] + L-carnitine [cytosol]
   Genes: SLC22A5

86. MAR02879, EC 2.3.1.7
   12,15,18,21-tetracosatetraenoyl-CoA + L-carnitine <-> 12,15,18,21-tetracosatetraenoylcarnitine + CoA  (endoplasmic reticulum)
   Genes: CRAT

87. MAR02880
   L-carnitine [cytosol] + linoleic-carnitine [endoplasmic reticulum] <-> L-carnitine [endoplasmic reticulum] + linoleic-carnitine [cytosol]
   Genes: SLC22A5
   MetaNetX MNXR105419

88. MAR02882, EC 2.3.1.7
   CoA + linoleic-carnitine <-> L-carnitine + linoleoyl-CoA  (endoplasmic reticulum)
   Genes: CRAT
   KEGG R01923; MetaNetX MNXR101105, MNXR107232

89. MAR02884
   gamma-linolenoylcarnitine [endoplasmic reticulum] + L-carnitine [cytosol] <-> gamma-linolenoylcarnitine [cytosol] + L-carnitine [endoplasmic reticulum]
   Genes: SLC22A5

90. MAR02886, EC 2.3.1.7
   CoA + gamma-linolenoylcarnitine <-> gamma-linolenoyl-CoA + L-carnitine  (endoplasmic reticulum)
   Genes: CRAT

91. MAR02888
   eicosatrienoylcarnitine [endoplasmic reticulum] + L-carnitine [cytosol] <-> eicosatrienoylcarnitine [cytosol] + L-carnitine [endoplasmic reticulum]
   Genes: SLC22A5

92. MAR02890, EC 2.3.1.7
   CoA + eicosatrienoylcarnitine <-> dihomo-gamma-linolenoyl-CoA + L-carnitine  (endoplasmic reticulum)
   Genes: CRAT

93. MAR02892
   arachidonyl-carnitine [endoplasmic reticulum] + L-carnitine [cytosol] <-> arachidonyl-carnitine [cytosol] + L-carnitine [endoplasmic reticulum]
   Genes: SLC22A5
   MetaNetX MNXR105421

94. MAR02894, EC 2.3.1.7
   arachidonyl-carnitine + CoA <-> arachidonyl-CoA + L-carnitine  (endoplasmic reticulum)
   Genes: CRAT
   KEGG R01923; MetaNetX MNXR107232, MNXR96400

95. MAR02896
   L-carnitine [cytosol] + ocosatetraenoylcarnitine [endoplasmic reticulum] <-> L-carnitine [endoplasmic reticulum] + ocosatetraenoylcarnitine [cytosol]
   Genes: SLC22A5

96. MAR02897, EC 2.3.1.7
   (7Z,10Z,13Z,16Z)-docosatetraenoyl-CoA + L-carnitine <-> CoA + ocosatetraenoylcarnitine  (endoplasmic reticulum)
   Genes: CRAT

97. MAR02898
   (4Z,7Z,10Z,13Z,16Z)-docosapentaenoylcarnitine [cytosol] + L-carnitine [endoplasmic reticulum] <-> (4Z,7Z,10Z,13Z,16Z)-docosapentaenoylcarnitine [endoplasmic reticulum] + L-carnitine [cytosol]
   Genes: SLC22A5

98. MAR02899, EC 2.3.1.7
   (4Z,7Z,10Z,13Z,16Z)-docosapentaenoyl-CoA + L-carnitine <-> (4Z,7Z,10Z,13Z,16Z)-docosapentaenoylcarnitine + CoA  (endoplasmic reticulum)
   Genes: CRAT

99. MAR02900
   eicosadienoylcarnitine [endoplasmic reticulum] + L-carnitine [cytosol] <-> eicosadienoylcarnitine [cytosol] + L-carnitine [endoplasmic reticulum]
   Genes: SLC22A5

100. MAR02901, EC 2.3.1.7
   (11Z,14Z)-eicosadienoyl-CoA + L-carnitine <-> CoA + eicosadienoylcarnitine  (endoplasmic reticulum)
   Genes: CRAT

101. MAR02902
   (13Z,16Z)-docosadienoylcarnitine [cytosol] + L-carnitine [endoplasmic reticulum] <-> (13Z,16Z)-docosadienoylcarnitine [endoplasmic reticulum] + L-carnitine [cytosol]
   Genes: SLC22A5

102. MAR02903, EC 2.3.1.7
   (13Z,16Z)-docosadienoyl-CoA + L-carnitine <-> (13Z,16Z)-docosadienoylcarnitine + CoA + H+  (endoplasmic reticulum)
   Genes: CRAT

103. MAR02904
   10,13,16-docosatrienoylcarnitine [cytosol] + L-carnitine [endoplasmic reticulum] <-> 10,13,16-docosatrienoylcarnitine [endoplasmic reticulum] + L-carnitine [cytosol]
   Genes: SLC22A5

104. MAR02905, EC 2.3.1.7
   10,13,16-docosatrienoyl-CoA + L-carnitine <-> 10,13,16-docosatrienoylcarnitine + CoA  (endoplasmic reticulum)
   Genes: CRAT

105. MAR02906, EC 2.3.1.21
   CoA + tricosanoylcarnitine <-> L-carnitine + tricosanoyl-CoA  (cytosol)
   Genes: CPT1A or CPT1C or CPT1B

106. MAR02907
   L-carnitine [cytosol] + tricosanoylcarnitine [endoplasmic reticulum] <-> L-carnitine [endoplasmic reticulum] + tricosanoylcarnitine [cytosol]
   Genes: SLC22A5

107. MAR02908, EC 2.3.1.7
   CoA + tricosanoylcarnitine <-> L-carnitine + tricosanoyl-CoA  (endoplasmic reticulum)
   Genes: CRAT

108. MAR02910
   L-carnitine [cytosol] + tetracosanoylcarnitine [endoplasmic reticulum] <-> L-carnitine [endoplasmic reticulum] + tetracosanoylcarnitine [cytosol]
   Genes: SLC22A5

109. MAR02911, EC 2.3.1.7
   CoA + tetracosanoylcarnitine <-> L-carnitine + tetracosanoyl-CoA  (endoplasmic reticulum)
   Genes: CRAT

110. MAR02913
   (15Z)-tetracosenoylcarnitine [cytosol] + L-carnitine [endoplasmic reticulum] <-> (15Z)-tetracosenoylcarnitine [endoplasmic reticulum] + L-carnitine [cytosol]
   Genes: SLC22A5

111. MAR02914, EC 2.3.1.7
   (15Z)-tetracosenoyl-CoA + L-carnitine <-> (15Z)-tetracosenoylcarnitine + CoA  (endoplasmic reticulum)
   Genes: CRAT

112. MAR02909, EC 2.3.1.21
   CoA + tetracosanoylcarnitine <-> L-carnitine + tetracosanoyl-CoA  (cytosol)
   Genes: CPT1A or CPT1C or CPT1B

113. MAR02912, EC 2.3.1.21
   (15Z)-tetracosenoyl-CoA + L-carnitine <-> (15Z)-tetracosenoylcarnitine + CoA  (cytosol)
   Genes: CPT1A or CPT1C or CPT1B

114. MAR02915, EC 2.3.1.21
   CoA + hexacosanoylcarnitine <-> hexacosanoyl-CoA + L-carnitine  (cytosol)
   Genes: CPT1A or CPT1C or CPT1B

115. MAR02916
   hexacosanoylcarnitine [endoplasmic reticulum] + L-carnitine [cytosol] <-> hexacosanoylcarnitine [cytosol] + L-carnitine [endoplasmic reticulum]
   Genes: SLC22A5

116. MAR02917, EC 2.3.1.7
   CoA + hexacosanoylcarnitine <-> hexacosanoyl-CoA + L-carnitine  (endoplasmic reticulum)
   Genes: CRAT

117. MAR02919
   hexacosenoylcarnitine [endoplasmic reticulum] + L-carnitine [cytosol] <-> hexacosenoylcarnitine [cytosol] + L-carnitine [endoplasmic reticulum]
   Genes: SLC22A5

118. MAR02918, EC 2.3.1.21
   CoA + hexacosenoylcarnitine <-> hexacosenoyl-CoA + L-carnitine  (cytosol)
   Genes: CPT1A or CPT1C or CPT1B

119. MAR02921, EC 2.3.1.21
   (9Z,12Z,15Z,18Z,21Z)-tetracosapentaenoyl-CoA + L-carnitine <-> (9Z,12Z,15Z,18Z,21Z)-tetracosapentaenoylcarnitine + CoA  (cytosol)
   Genes: CPT1A or CPT1C or CPT1B

120. MAR02922
   (9Z,12Z,15Z,18Z,21Z)-tetracosapentaenoylcarnitine [cytosol] + L-carnitine [endoplasmic reticulum] <-> (9Z,12Z,15Z,18Z,21Z)-tetracosapentaenoylcarnitine [endoplasmic reticulum] + L-carnitine [cytosol]
   Genes: SLC22A5

121. MAR02923, EC 2.3.1.7
   (9Z,12Z,15Z,18Z,21Z)-tetracosapentaenoyl-CoA + L-carnitine <-> (9Z,12Z,15Z,18Z,21Z)-tetracosapentaenoylcarnitine + CoA  (endoplasmic reticulum)
   Genes: CRAT

122. MAR02924, EC 2.3.1.21
   (9Z,12Z,15Z,18Z)-tetracosatetraenoyl-CoA + L-carnitine <-> (9Z,12Z,15Z,18Z)-tetracosatetraenoylcarnitine + CoA  (cytosol)
   Genes: CPT1A or CPT1C or CPT1B

123. MAR02925
   (9Z,12Z,15Z,18Z)-tetracosatetraenoylcarnitine [cytosol] + L-carnitine [endoplasmic reticulum] <-> (9Z,12Z,15Z,18Z)-tetracosatetraenoylcarnitine [endoplasmic reticulum] + L-carnitine [cytosol]
   Genes: SLC22A5

124. MAR02926, EC 2.3.1.7
   (9Z,12Z,15Z,18Z)-tetracosatetraenoyl-CoA + L-carnitine <-> (9Z,12Z,15Z,18Z)-tetracosatetraenoylcarnitine + CoA  (endoplasmic reticulum)
   Genes: CRAT

125. MAR02927, EC 2.3.1.21
   (6Z,9Z,12Z,15Z,18Z)-tetracosapentaenoyl-CoA + L-carnitine <-> (6Z,9Z,12Z,15Z,18Z)-tetracosapentaenoylcarnitine + CoA  (cytosol)
   Genes: CPT1A or CPT1C or CPT1B

126. MAR02928
   (6Z,9Z,12Z,15Z,18Z)-tetracosapentaenoylcarnitine [cytosol] + L-carnitine [endoplasmic reticulum] <-> (6Z,9Z,12Z,15Z,18Z)-tetracosapentaenoylcarnitine [endoplasmic reticulum] + L-carnitine [cytosol]
   Genes: SLC22A5

127. MAR02929, EC 2.3.1.7
   (6Z,9Z,12Z,15Z,18Z)-tetracosapentaenoyl-CoA + L-carnitine <-> (6Z,9Z,12Z,15Z,18Z)-tetracosapentaenoylcarnitine + CoA  (endoplasmic reticulum)
   Genes: CRAT

128. MAR02930, EC 2.3.1.21
   (6Z,9Z,12Z,15Z,18Z,21Z)-tetracosahexaenoyl-CoA + L-carnitine <-> (6Z,9Z,12Z,15Z,18Z,21Z)-tetracosahexaenoylcarnitine + CoA  (cytosol)
   Genes: CPT1A or CPT1C or CPT1B

129. MAR02931
   (6Z,9Z,12Z,15Z,18Z,21Z)-tetracosahexaenoylcarnitine [cytosol] + L-carnitine [endoplasmic reticulum] <-> (6Z,9Z,12Z,15Z,18Z,21Z)-tetracosahexaenoylcarnitine [endoplasmic reticulum] + L-carnitine [cytosol]
   Genes: SLC22A5

130. MAR02932, EC 2.3.1.7
   (6Z,9Z,12Z,15Z,18Z,21Z)-tetracosahexaenoyl-CoA + L-carnitine <-> (6Z,9Z,12Z,15Z,18Z,21Z)-tetracosahexaenoylcarnitine + CoA  (endoplasmic reticulum)
   Genes: CRAT

131. MAR02920, EC 2.3.1.7
   CoA + hexacosenoylcarnitine <-> hexacosenoyl-CoA + L-carnitine  (endoplasmic reticulum)
   Genes: CRAT

Genes: SLC22A5, CRAT, SLC25A20, SLC25A29, CPT1A, CPT1C, CPT1B

Subsystem: Carnitine shuttle (endoplasmic reticular)